One subsystem of EMBL GEMs Lactobacillus acidophilus NCFM, a genome-scale metabolic model of Lactobacillus acidophilus NCFM: 8 reactions and 6 genes.
The model file names no subsystems; reactions are grouped by the subsystem or pathway that their identifiers have in BiGG, VMH, KEGG or MetaCyc, so a group may be only a fragment of its pathway.

1. Tetrahydrodipicolinate acetyltransferase, EC 2.3.1.-, 2.3.1.89
   Acetyl-CoA + H2O + 2,3,4,5-Tetrahydrodipicolinate => CoA + N Acetyl L 2 amino 6 oxopimelate  (cytosol)
   Genes: YP_193744.1

2. Acetyl L L diaminopimelate aminotransferase
   L-Glutamate + N Acetyl L 2 amino 6 oxopimelate => 2-Oxoglutarate + N6 Acetyl LL 2 6 diaminopimelate  (cytosol)
   Genes: YP_193748.1

3. N6 acetyl LL 2 6 diaminoheptanedioate amidohydrolase
   H2O + N6 Acetyl LL 2 6 diaminopimelate <=> LL-2,6-Diaminoheptanedioate + Acetate  (cytosol)
   Genes: YP_193745.1

4. Tryptophanase  L cysteine, EC 4.4.1.1, 4.4.1.28, 4.4.1.8
   L-Cysteine + H2O => H+ + Hydrogen sulfide + Ammonium + Pyruvate  (cytosol)
   Genes: YP_193965.1

5. L methionine R oxide reductase  trdrd
   Reduced thioredoxin + L methionine R oxide => H2O + L-Methionine + Oxidized thioredoxin  (cytosol)
   Genes: YP_194230.1

6. L methionine R oxide  H2O2
   Hydrogen peroxide + L-Methionine => H2O + L methionine R oxide  (cytosol)
   Genes: YP_194230.1

7. L methionine S oxide reductase  H2O2
   Hydrogen peroxide + L-Methionine => H2O + L Methionine S oxide  (cytosol)
   Genes: YP_194075.1

8. L methionine S oxide reductase  trdrd, EC 1.8.4.13, 1.8.4.14
   Reduced thioredoxin + L Methionine S oxide => H2O + L-Methionine + Oxidized thioredoxin  (cytosol)
   Genes: YP_194075.1

Genes: YP_193745.1, YP_193744.1, YP_193748.1, YP_194230.1, YP_194075.1, YP_193965.1

Subsystem: Amino acids and related molecules